# De Novo Triacylglycerol Biosynthesis TG(18:2(9Z,12Z)/22:0/20:4(8Z,11Z,14Z,17Z)) (SMP0024186, PW025061)

Organism: Homo sapiens
Category: Metabolic

## Reactions and transport
1. NADH + Dihydroxyacetone phosphate + Hydrogen Ion => NAD + Glycerol 3-phosphate; catalysed by Glycerol-3-phosphate dehydrogenase [NAD(+)], cytoplasmic (GPD1)
2. Linoleoyl-CoA + Glycerol 3-phosphate => Coenzyme A + LPA(18:2(9Z,12Z)/0:0); catalysed by Glycerol-3-phosphate acyltransferase 1, mitochondrial (GPAM)
3. LPA(18:2(9Z,12Z)/0:0) + Docosanoyl-CoA => Coenzyme A + PA(18:2(9Z,12Z)/22:0); catalysed by 1-acyl-sn-glycerol-3-phosphate acyltransferase alpha (AGPAT1)
4. Water + PA(18:2(9Z,12Z)/22:0) => DG(18:2(9Z,12Z)/22:0/0:0) + Phosphate; catalysed by Phosphatidate phosphatase LPIN1 (LPIN1)
5. DG(18:2(9Z,12Z)/22:0/0:0) + Eicosatetraenoyl-CoA => Coenzyme A + TG(18:2(9Z,12Z)/22:0/20:4(8Z,11Z,14Z,17Z)); catalysed by Diacylglycerol O-acyltransferase 1 (DGAT1)

## Linked pathways
Glycolysis via Dihydroxyacetone phosphate

## Proteins
Glycerol-3-phosphate acyltransferase 1, mitochondrial (GPAM, Q9HCL2); Glycerol-3-phosphate dehydrogenase [NAD(+)], cytoplasmic (GPD1, P21695); 1-acyl-sn-glycerol-3-phosphate acyltransferase alpha (AGPAT1, Q99943); Diacylglycerol O-acyltransferase 1 (DGAT1, O75907); Phosphatidate phosphatase LPIN1 (LPIN1, Q14693)

## Metabolites
Coenzyme A; DG(18:2(9Z,12Z)/22:0/0:0); Dihydroxyacetone phosphate; Docosanoyl-CoA; Eicosatetraenoyl-CoA; Glycerol 3-phosphate; Hydrogen Ion; LPA(18:2(9Z,12Z)/0:0); Linoleoyl-CoA; NAD; NADH; PA(18:2(9Z,12Z)/22:0); Phosphate; TG(18:2(9Z,12Z)/22:0/20:4(8Z,11Z,14Z,17Z)); Water

## Description
A triglyceride (TG, triacylglycerol, TAG, or triacylglyceride) is an ester derived from glycerol and three fatty acids. Triglycerides are the main constituents of body fat in humans and other animals, as well as vegetable fat. They are also present in the blood to enable the bidirectional transference of adipose fat and blood glucose from the liver, and are a major component of human skin oils. (Wikipedia) De novo biosynthesis of triglycerides is also known as the phosphatidic acid pathway, and it is mainly associated with the liver and adipose tissue. All membrane-localized enzymes are coloured dark green in the image. First, dihydroxyacetone phosphate (or glycerone phosphate) from glycolysis is used by the cytosolic enzyme glycerol-3-phosphate dehydrogenase [NAD(+)] to synthesize sn-glycerol 3-phosphate. Second, the mitochondrial outer membrane enzyme glycerol-3-phosphate acyltransferase esterifies an acyl-group to the sn-1 position of sn-glycerol 3-phosphate to form 1-acyl-sn-glycerol 3-phosphate (lysophosphatidic acid or LPA). The next three steps are localized to the endoplasmic reticulum membrane. The enzyme 1-acyl-sn-glycerol-3-phosphate acyltransferase converts LPA into phosphatidic acid (1,2-diacyl-sn-glycerol 3-phosphate) by esterifying an acyl-group to the sn-2 position of the glycerol backbone. Next, magnesium-dependent phosphatidate phosphatase catalyzes the conversion of phosphatidic acid into diacylglycerol. Last, the enzyme diacylglycerol O-acyltransferase synthesizes triacylglycerol from diacylglycerol and a fatty acyl-CoA.

## References
PMID 18238778, PMID 21873652, PMID 16214399, PMID 8944226, PMID 24549054, PMID 7772607, PMID 14702039, PMID 17974005